Path2Models BMID000000141154: alpha-Linolenic acid metabolism
Organism: Haemophilus parainfluenzae (strain T3T1)
1 reaction and 2 genes.
The model assigns no subsystems; reactions are grouped by the KEGG pathway of their KEGG reaction, so a group may be only a fragment of its pathway. Arrows are two-way because the pipeline did not curate directions.

reaction | equation | compartment | EC | gene rule | PMID
MNXR60559_i: R07902 | H2O + jasmonoyl-CoA ⇌ H(+) + CoA + (+)-7-iso-jasmonate | intracellular | 3.1.2.20, 3.2.1.- | MetaCyc_GH07_1125_MONOMER or MetaCyc_GH07_1343_MONOMER | -

Genes: MetaCyc_GH07_1125_MONOMER, MetaCyc_GH07_1343_MONOMER